585528.6 (emmamglass/bacterialvaginosis_interactions), a genome-scale metabolic model of Gardnerella vaginalis ATCC 14018 = JCM 11026: subsystems with one or two reactions
The model file names no subsystems; reactions are grouped by the subsystem or pathway that their identifiers have in BiGG, VMH, KEGG or MetaCyc, so a group may be only a fragment of its pathway.
Gene identifiers with a prefix, such as sff:FOB90_08355, appear to be sequence matches in KEGG and can belong to other species.

Tryptophan metabolism
- Acetyl-CoA + Serotonin → N-Acetylserotonin + CoA + H+ in the cytosol. Acetyl-CoA:aralkylamine N-acetyltransferase (EC 2.3.1.87), encoded by sff:FOB90_08355.
- Indole-3-acetamide + H2O → Indoleacetate + NH3 in the cytosol. Indole Acetamide Hydrolase (EC 3.5.1.4), encoded by lagg:B0E33_10030 or vei:Veis_0353.

Biosynthesis of ansamycins
- ribose-5-phosphate + Aminofructose 6-phosphate ⇌ Iminoerythrose 4-phosphate + Sedoheptulose7-phosphate in the cytosol. 1-deoxy-1-imino-D-erythrose 4-phosphate synthase (EC 2.2.1.1), encoded by gvg:HMPREF0421_20791.

Glycosphingolipid biosynthesis - ganglio series
- GM2 + H2O ⇌ N-Acetyl-beta-D-galactosamine + GM3 in the cytosol. N-Acetyl-D-galactosaminyl-(N-acetylneuraminyl)-D-galactosyl-D- glucosylceramide N-acetylhexosaminohydrolase (EC 3.2.1.52), encoded by vig:BKP57_05100 or acel:acsn021_26320.

Fatty Acid Degradation
- 2 Acetyl-CoA ⇌ Acetoacetyl-CoA + CoA in the cytosol. Acetyl-Coa C-Acyltransferase, Putative / 3-Ketoacyl-Coa Thiolase, Putative (EC 2.3.1.9), encoded by gvg:HMPREF0421_21107.
- 1-Alcohol + NAD ⇌ RCHO + NADH + H+ in the cytosol. primary_alcohol:NAD+ oxidoreductase (EC 1.1.1.1, 1.1.1.71), encoded by gvg:HMPREF0421_21285 or gvg:HMPREF0421_20841.

Fatty acid elongation
- Butyryl-CoA + Acetyl-CoA ⇌ 3-Oxohexanoyl-CoA + CoA in the cytosol. Acetyl-Coa C-Acyltransferase, Putative / 3-Ketoacyl-Coa Thiolase, Putative (EC 2.3.1.16, 2.3.1.9), encoded by gvg:HMPREF0421_21107.

Methane metabolism
- D-arabino-6-Phospho-hex-3-ulose ⇌ D-fructose-6-phosphate in the cytosol. D-Arabino-Hex-3-Ulose-6-Phosphate Isomerase (EC 5.3.1.27), encoded by gvg:HMPREF0421_21239.
- CO2 + 3 H+ + Reducedferredoxin ⇌ CO + H2O + Oxidizedferredoxin in the cytosol. carbon-monoxide,water:ferredoxin oxidoreductase (EC 1.2.7.4), encoded by cthm:CFE_0172.

Ascorbate and aldarate metabolism
- L-Ascorbate + Protein N-pros-phosphohistidine ⇌ L-Ascorbate 6-phosphate + Protein histidine in the cytosol. rxn07486 (EC 2.7.1.69), encoded by gvg:HMPREF0421_20893.

cyanate degradation
- H+ + H2CO3 ⇌ H2O + CO2 in the cytosol. Carbonic acid hydro-lyase (EC 4.2.1.1), encoded by cyj:Cyan7822_5776 or gvg:HMPREF0421_20156.

lactose degradation II
- 3-Ketolactose + H2O ⇌ 3-Keto-beta-D-galactose + beta-D-Glucose in the cytosol. 3-Ketolactose Hydrolase (EC 3.2.1.23), encoded by bbp:BBPR_0482 or gvg:HMPREF0421_20100 or lrs:PX52LOC_03356 or alus:STSP2_02529.

Citrate cycle (TCA cycle)
- Succinate + Q ⇌ Fumarate + QH2 in the cytosol. Complex_II (EC 1.3.5.1), encoded by gvg:HMPREF0421_20564 or gvg:HMPREF0421_20964.
- L-Malate ⇌ H2O + Fumarate in the cytosol. Fumarate Hydratase (EC 4.2.1.2), encoded by ccv:CCV52592_0433.

D-Alanine metabolism
- L-Alanine ⇌ D-Alanine in the cytosol. ALAR (EC 5.1.1.1), encoded by gvg:HMPREF0421_20911 or rrs:RoseRS_2559.
- 2 D-Alanine + ATP → ADP + Phosphate + H+ + Ala-Ala in the cytosol. ALAALAr (EC 6.3.2.4), encoded by gvg:HMPREF0421_20313.

molybdenum cofactor biosynthesis
- Molybdopterin + ATP ⇌ 5'-O-{[({[(5aR,8R,9aR)-2-amino-4-oxo-6-sulfanyl-7-sulfido-3,5,5a,8,9a,10-hexahydro-4H-pyrano[3,2-g]pteridin-8-yl]methoxy}phosphinato)oxy]phosphinato}adenosine + PPi in the cytosol. ATP:molybdopterin adenylyltransferase (EC 2.7.7.75), encoded by bbay:A4V04_07180.
- Molybdate + 5'-O-{[({[(5aR,8R,9aR)-2-amino-4-oxo-6-sulfanyl-7-sulfido-3,5,5a,8,9a,10-hexahydro-4H-pyrano[3,2-g]pteridin-8-yl]methoxy}phosphinato)oxy]phosphinato}adenosine + H+ ⇌ Mo-molybdopterin + H2O + AMP in the cytosol. Adenylyl-Molybdopterin:Molybdate Molybdate Transferase (Amp-Forming) (EC 2.10.1.1), encoded by lxl:KDY119_02433 or aai:AARI_04680 or iva:Isova_2221.

Steroid hormone biosynthesis
- Estrone 3-sulfate + H2O → Estrone + Sulfate + H+ in the cytosol. Estrone 3-sulfate sulfohydrolase (EC 3.1.6.1, 3.1.6.2), encoded by vir:X953_15095.

Biotin metabolism
- BIOT + ATP → Biotinyl-5-AMP + PPi in the cytosol. Biotin:CoA ligase (AMP-forming) (EC 6.2.1.11, 6.3.4.10, 6.3.4.11), encoded by gvg:HMPREF0421_20364 or dga:DEGR_01000.
- Apo-[carboxylase] + Biotinyl-5-AMP ⇌ AMP + 2 H+ + Holo-[carboxylase] in the cytosol. Biotinyl-5'-AMP:apo-[carboxylase] ligase (AMP-forming) (EC 6.3.4.10, 6.3.4.11, 6.3.4.15), encoded by gvg:HMPREF0421_20364 or dga:DEGR_01000.

phenazine-1-carboxylate biosynthesis
- L-Glutamine + Chorismate ⇌ 2-amino-2-deoxyisochorismic acid + L-Glutamate in the cytosol. (2S)-2-Amino-4-Deoxychorismate:L-Glutamate Aminotransferase (EC 2.6.1.86), encoded by mste:MSTE_00260.

Aminoacyl-tRNA biosynthesis
- Glu-tRNA(Gln) + H2O + ATP + L-Glutamine ⇌ Gln-tRNA(Gln) + ADP + Phosphate + L-Glutamate + H+ in the cytosol. Glu-Trna(Gln):L-Glutamine Amido-Ligase(Adp-Forming) (EC 6.3.5.7), encoded by gvg:HMPREF0421_20065 or gvg:HMPREF0421_20063 or nac:AQV86_03005 or gvg:HMPREF0421_20064.
- Asn-tRNA(Asn) + ADP + Phosphate + L-Glutamate + 2 H+ ⇌ Asp-tRNA(Asn) + H2O + ATP + L-Glutamine in the cytosol. Asp-tRNA(Asn):L-glutamine amido-ligase (ADP-forming) (EC 6.3.5.6), encoded by gvg:HMPREF0421_20065 or gvg:HMPREF0421_20063 or nac:AQV86_03005 or gvg:HMPREF0421_20064.

Cyanoamino acid metabolism
- H2O + (R)-Prunasin ⇌ Mandelonitrile + ALPHA-D-GLUCOSE in the cytosol. (R)-Prunasin beta-D-glucohydrolase (EC 3.2.1.118), encoded by noa:BKM31_32915 or now:GBF35_11770.
- (R)-Prunasin + ALPHA-D-GLUCOSE ⇌ (R)-Amygdalin + H2O in the cytosol. amygdalin beta-glucosidase (EC 3.2.1.117), encoded by noa:BKM31_32915 or now:GBF35_11770.

Phenylpropanoid biosynthesis
- beta-D-Glucosyl-2-coumarinate + H2O ⇌ 2-Coumarinate + beta-D-Glucose in the cytosol. Beta-D-Glucosyl-2-Coumarinate Glucohydrolase (EC 3.2.1.21), encoded by noa:BKM31_32915 or now:GBF35_11770.

Butanoate metabolism
- 4-Oxobutanoate + NADH + H+ ⇌ 4-Hydroxybutanoate + NAD in the cytosol. 4-Hydroxybutanoate:NAD+ oxidoreductase (EC 1.1.1.61, 1.2.1.16), encoded by gvg:HMPREF0421_21009.
- Butanal + NAD + CoA ⇌ NADH + H+ + Butyryl-CoA in the cytosol. butanal dehydrogenase (EC 1.2.1.10, 1.2.1.57, 1.2.1.87), encoded by gvg:HMPREF0421_21285.

Limonene and pinene degradation
- (4S,7R)-4-Isopropenyl-7-methyl-2-oxo-oxepanone + H2O → (3S)-6-Hydroxy-3-isopropenyl-heptanoate + H+ in the cytosol. 4-isopropenyl-7-methyloxepan-2-one lactonohydrolase (EC 3.1.1.83), encoded by lmoi:VV02_08280.

Caprolactam degradation
- 2-Oxepanone + H2O → 6-Hydroxyhexanoate + H+ in the cytosol. epsilon-Caprolactone lactonohydrolase (EC 3.1.1.-, 3.1.1.17), encoded by lmoi:VV02_08280.

enterobacterial common antigen biosynthesis
- UDP-N-acetylglucosamine + Undecaprenylphosphate ⇌ Undecaprenyl diphospho N-acetyl-glucosamine + UMP in the cytosol. Udp-N-Acetyl-D-Glucosamine:Undecaprenyl-Phosphate N-Acetyl-D-Glucosamine Phosphotransferase (EC 2.7.8.33), encoded by gvg:HMPREF0421_20944.

Inositol phosphate metabolism
- Inositol 1-phosphate + H2O → L-Inositol + Phosphate in the cytosol. 1D-myo-Inositol 1-phosphate phosphohydrolase (EC 3.1.3.25), encoded by gvg:HMPREF0421_20796.
- Inositol 4-phosphate + H2O → Phosphate + L-Inositol in the cytosol. 1D-myo-Inositol 4-phosphate phosphohydrolase (EC 3.1.3.25), encoded by gvg:HMPREF0421_20796.

Chloroalkane and chloroalkene degradation
- cis-3-Chloro-2-propene-1-ol + NAD ⇌ cis-3-Chloroallyl aldehyde + NADH + H+ in the cytosol. cis-3-Chloro-2-propene-1-ol:NAD+ oxidoreductase (EC 1.1.1.1), encoded by gvg:HMPREF0421_21285 or gvg:HMPREF0421_20841.
- Ethyne + H2O + ATP + H+ + Reducedferredoxin ⇌ Ethylene + ADP + Phosphate + Oxidizedferredoxin in the cytosol. Reduced Ferredoxin:Acetylene Oxidoreductase (Atp-Hydrolysing) (EC 1.18.6.1), encoded by cyp:PCC8801_1785.

Naphthalene degradation
- (2-Naphthyl)methanol + NAD ⇌ 2-Naphthaldehyde + NADH + H+ in the cytosol. Alcohol:Nad+ Oxidoreductase (EC 1.1.1.1), encoded by gvg:HMPREF0421_21285 or gvg:HMPREF0421_20841.
- 1-Naphthalenemethanol + NAD ⇌ 1-Naphthaldehyde + NADH + H+ in the cytosol. 1-Hydroxymethylnaphthalene:Nad+ Oxidoreductase (EC 1.1.1.1), encoded by gvg:HMPREF0421_21285 or gvg:HMPREF0421_20841.

Styrene degradation
- Acrylamide + H2O → Acrylate + NH3 in the cytosol. Acrylamidase (EC 3.5.1.4), encoded by lagg:B0E33_10030 or vei:Veis_0353.

Glutathione metabolism
- R-S-Cysteinylglycine + H2O ⇌ R-S-Alanine + Glycine in the cytosol. Cytosol Aminopeptidase (EC 3.4.11.1, 3.4.11.2, 3.4.11.23), encoded by gvg:HMPREF0421_21190.
- Cys-Gly + H2O ⇌ L-Cysteine + Glycine in the cytosol. L-cysteinylglycine dipeptidase (EC 3.4.11.1, 3.4.11.2, 3.4.11.23), encoded by gvg:HMPREF0421_21190.

ribose phosphorylation
- Ribose ⇌ beta-D-Ribofuranose in the cytosol. D-Ribose Pyranase (EC 5.-.-.-, 5.4.99.-, 5.4.99.62), encoded by gvg:HMPREF0421_20201.

superpathway of seleno-compound metabolism
- O-Acetyl-L-serine + Selenide ⇌ Selenocysteine + Acetate in the cytosol. O3-Acetyl-L-serine acetate-lyase (adding hydrogen sulfide) (EC 2.5.1.47), encoded by pfla:Pflav_073950 or gvg:HMPREF0421_21031.

Histidine metabolism
- imidazole acetol-phosphate + L-Glutamate ⇌ L-histidinol-phosphate + 2-Oxoglutarate in the cytosol. 5-Amino-2-oxopentanoate:2-oxoglutarate aminotransferase (EC 2.6.1.9), encoded by gvg:HMPREF0421_21299.

Sulfur metabolism
- Alkanesulfonate + FMNH2 + O2 ⇌ H2O + FMN + Sulfite + RCHO in the cytosol. alkanesulfonate, reduced-FMN:oxygen oxidoreductase (EC 1.14.14.5), encoded by pam:PANA_1376.
- H2O + Homocysteine → NH3 + H+ + 2-Oxobutyrate + H2S in the cytosol. L-Homocysteine Hydrogen-Sulfide-Lyase (Deaminating; 2-Oxobutanoate-Forming) (EC 4.4.1.2), no gene assigned.

Synthesis and degradation of ketone bodies
- H2O + Acetyl-CoA + Acetoacetyl-CoA → HMG-CoA + CoA + H+ in the cytosol. Hydroxymethylglutaryl Coa Synthase, Mitochondrial (EC 2.3.3.10, 4.1.3.5), encoded by gvg:HMPREF0421_21109.

Butirosin and neomycin biosynthesis
- NADPH + FMN + H+ ⇌ NADP + FMNH2 in the cytosol. FMN reductase (EC 1.5.1.-, 1.5.1.29, 1.5.1.38), encoded by gvg:HMPREF0421_20229.

Retinol metabolism
- Retinol + NAD ⇌ Retinal + NADH + H+ in the cytosol. Retinol Dehydrogenase (EC 1.1.1.1, 1.1.1.105), encoded by gvg:HMPREF0421_20841.

Chlorocyclohexane and chlorobenzene degradation
- Chloroacetic acid + H2O ⇌ H+ + Cl- + Glycolate in the cytosol. Chloroacetic acid halidohydrolase (EC 3.8.1.2, 3.8.1.3), encoded by gvg:HMPREF0421_20683.

base-degraded thiamine salvage
- NH3 + Toxopyrimidine → (4-amino-2-methylpyrimidin-5-yl)methanaminium + H2O + H+ in the cytosol. 4-amino-5-aminomethyl-2-methylpyrimidine aminohydrolase (EC 3.5.99.2), encoded by gvg:HMPREF0421_21010.

S-methyl-5'-thioadenosine degradation III
- H2O + H+ + 5-Methylthioadenosine ⇌ 5'-Deoxy-5'-methylthioinosine + NH3 in the cytosol. S-Methyl-5'-Thioadenosine Amidohydrolase (EC 3.5.4.31), encoded by ddl:Desdi_2652.

Biosynthesis of unsaturated fatty acids
- 3-Oxostearoyl-CoA + NADPH + H+ ⇌ 3-Hydroxystearoyl-CoA + NADP in the cytosol. rxn07573 (EC 1.1.1.-), encoded by gvh:HMPREF9231_0565.

hypotaurine degradation
- Hypotaurine + Pyruvate ⇌ 2-sulfinoacetaldehyde + L-Alanine in the cytosol. rxn42436_c (EC 2.6.1.77), no gene assigned.
- 2-sulfinoacetaldehyde + H2O ⇌ Acetaldehyde + Sulfite in the cytosol. rxn44232_c, no gene assigned.

nitrogen fixation II (flavodoxin)
- 4 Reduced-flavodoxins + 16 H2O + 16 ATP + N2 ⇌ 4 Oxidized-flavodoxins + 16 ADP + 16 Phosphate + 2 NH3 + 6 H+ + H2 in the cytosol. rxn46323_c (EC 1.19.6.1), no gene assigned.

Carotenoid biosynthesis
- Dehydrosqualene → 4,4'-Diaponeurosporene + 6 H+ in the cytosol. 4,4'-Diapophytoene:Fad Oxidoreductase (EC 1.3.8.2), no gene assigned.
- 3 FADH2 + 4,4'-Diaponeurosporene → 3 FAD + Dehydrosqualene in the cytosol. 4,4'-Diapophytoene:Fad Oxidoreductase (EC 1.3.8.o), no gene assigned.

L-methionine biosynthesis IV (archaea)
- 2 Reduced-ferredoxins + 3 H+ + H2S + L-Aspartate4-semialdehyde ⇌ 2 Oxidized-ferredoxins + H2O + Homocysteine in the cytosol. rxn41427_c (EC 2.8.1.m), no gene assigned.

sphingolipid recycling and degradation (yeast)
- Sphinganine 1-phosphate + H2O → DIHYDRO-SPHINGOSINE + Phosphate in the cytosol. DHS-1-P phosphatase (EC 3.1.3.-), no gene assigned.

indole-3-acetate degradation
- NADH-P-OR-NOP + O2 + 3 H+ + Anthranilate ⇌ Catechol + NAD(P)+ + CO2 + NH3 in the cytosol. Anthranilate Hydroxylase (EC 1.14.12.1), no gene assigned.

pyoverdine I biosynthesis
- L-Lysine + L-2,4-Diaminobutyrate + 2 N5-formyl-N5-hydroxy-L-ornithine + 11 ATP + L-Glutamate + L-Arginine + 2 L-Serine + L-Tyrosine + 2 L-Threonine ⇌ ferribactin + H2O + 11 PPi + 11 AMP + 22 H+ in the cytosol. rxn42091_c, no gene assigned.
- 2 N5-formyl-N5-hydroxy-L-ornithine + L-Glutamate + L-Lysine + L-Arginine + 2 L-Serine + L-Tyrosine + 2 L-Threonine + L-2,4-Diaminobutyrate ⇌ ferribactin + 12 H2O in the cytosol. RXN-11126, no gene assigned.

archaetidylserine and archaetidylethanolamine biosynthesis
- (2S)-2,3-bis{[(3R,7R,11R)-3,7,11,15-tetramethylhexadecyl]oxy}propyl phosphate + 16 Oxidized-ferredoxins ⇌ 2,3-Bis-O-(geranylgeranyl)glycerol 1-phosphate + 16 H+ + 16 Reduced-ferredoxins in the cytosol. rxn45744_c, no gene assigned.
- 8 NAD(P)+ + (2S)-2,3-bis{[(3R,7R,11R)-3,7,11,15-tetramethylhexadecyl]oxy}propyl phosphate ⇌ 8 H+ + 2,3-Bis-O-(geranylgeranyl)glycerol 1-phosphate + 8 NADH-P-OR-NOP in the cytosol. rxn46348_c (EC 1.3.1.101), no gene assigned.

superpathway of phospholipid biosynthesis I (bacteria)
- Glycerol-3-phosphate + strcoa ⇌ 1-octadecanoyl-sn-glycerol 3-phosphate + CoA in the cytosol. Acyl-Coa:Sn-Glycerol-3-Phosphate 1-O-Acyltransferase (EC 2.3.1.15), no gene assigned.

poly(ribitol phosphate) wall teichoic acid biosynthesis I (B. subtilis)
- UDP-N-acetyl-D-mannosamine + Undecaprenyl diphospho N-acetyl-glucosamine ⇌ N-Acetyl-beta-D-mannosaminyl-1,4-N-acetyl-D- glucosaminyldiphosphoundecaprenol + UDP in the cytosol. Udp-N-Acetyl-D-Mannosamine:N-Acetyl-Beta-D-Glucosaminyldiphosphoundecaprenol Beta-1,4-N-Acetylmannosaminyltransferase (EC 2.4.1.187), no gene assigned.

superpathway of purine nucleotides de novo biosynthesis II
- ATP + 2 H+ + Reduced-flavodoxins ⇌ dATP + H2O + Oxidized-flavodoxins in the cytosol. RXN0-745, no gene assigned.

assimilatory sulfate reduction II
- 3 H2O + H2S + 6 Oxidized-ferredoxins ⇌ 6 H+ + Sulfite + 6 Reduced-ferredoxins in the cytosol. SULFITE-REDUCTASE-FERREDOXIN-RXN (EC 1.8.7.1), no gene assigned.

cellulose degradation I (cellulosome)
- 3 H2O + Cellotetraose ⇌ 4 D-Glucose in the cytosol. rxn46555_c, no gene assigned.

beta-Alanine metabolism
- 3-Oxopropanoate + L-Alanine ⇌ Pyruvate + beta-Alanine in the cytosol. L-Alanine:3-oxopropanoate aminotransferase (EC 2.6.1.18), no gene assigned.
- H2O + NADP + 3-Oxopropanoate ⇌ NADPH + 2 H+ + Malonate in the cytosol. 3-Oxopropanoate:NADP+ oxidoreductase (EC 1.2.1.15), no gene assigned.

formaldehyde assimilation I (serine pathway)
- 2 H2O + Acetyl-CoA → CoA + Glyoxalate + 5 H+ in the cytosol. RXN-2802, no gene assigned.

pyridoxal 5'-phosphate biosynthesis II
- L-Glutamine + ribose-5-phosphate + Glyceraldehyde3-phosphate → Pyridoxal phosphate + 3 H2O + Phosphate + L-Glutamate + H+ in the cytosol. Pyridoxal 5'-Phosphate Synthase (Glutamine Hydrolyzing) (EC 4.3.3.6), no gene assigned.

superpathway of ergosterol biosynthesis I
- 2 Farnesyldiphosphate + NADH-P-OR-NOP ⇌ 2 PPi + H+ + Supraene + NAD(P)+ in the cytosol. squalene synthase (EC 2.5.1.21), no gene assigned.

nitrate reduction I (denitrification)
- Nitrite [extracellular] + Nitrate [extracellular] ⇌ Nitrite [cytosol] + Nitrate [cytosol]. Trans-Rxn0-239.Cp, no gene assigned.

fructoselysine and psicoselysine degradation
- ATP + fructoselysine ⇌ Fructoselysine 6-phosphate + ADP + H+ in the cytosol. rxn11510 (EC 2.7.1.-, 2.7.1.218), no gene assigned.

hydrogen production I
- NAD + 2 H2 + 2 Oxidized-ferredoxins ⇌ NADH + 3 H+ + 2 Reduced-ferredoxins in the cytosol. bifurcating [FeFe] hydrogenase (EC 1.12.1.4), no gene assigned.

iron reduction and absorption
- 2 Fe2+ [extracellular] ⇌ 2 Fe2+ [cytosol]. RXN-9458.ce, no gene assigned.

nitrite-dependent anaerobic methane oxidation
- 2 NO ⇌ O2 + N2 in the cytosol. R09996, no gene assigned.